Pathway: 2-Oxocarboxylic acid metabolism - Corynebacterium qintianiae
KEGG pathway cqn01210
Organism: Corynebacterium qintianiae (Prokaryotes > Bacteria > Actinomycetota > Corynebacterium)
Genes are placed on KEGG's reference pathway by orthology. The organism may not use every step.
Class: Pathway map

## Valine/isoleucine biosynthesis, pyruvate => valine / 2-oxobutanoate => isoleucine (module M00019, complete in this genome)
(1) Pyruvate => (S)-2-Acetolactate. (S)-2-Acetolactate + CO2 <=> 2 Pyruvate (R00226, EC 2.2.1.6). Catalysed by acetolactate synthase I/II/III large subunit: G7Y29_04555; acetolactate synthase I/III small subunit: ilvN (G7Y29_04560).
(2) (S)-2-Acetolactate <=> 3-Hydroxy-3-methyl-2-oxobutanoic acid (R05071, EC 1.1.1.86). Catalysed by ketol-acid reductoisomerase: ilvC (G7Y29_04565).
(3) 3-Hydroxy-3-methyl-2-oxobutanoic acid => (R)-2,3-Dihydroxy-3-methylbutanoate. (R)-2,3-Dihydroxy-3-methylbutanoate + NADP+ <=> 3-Hydroxy-3-methyl-2-oxobutanoic acid + NADPH + H+ (R04440, EC 1.1.1.86). Catalysed by ketol-acid reductoisomerase: ilvC.
  Alternative to steps 2-3: (S)-2-Acetolactate => (R)-2,3-Dihydroxy-3-methylbutanoate. (R)-2,3-Dihydroxy-3-methylbutanoate + NADP+ <=> (S)-2-Acetolactate + NADPH + H+ (R04439, EC 1.1.1.86). Catalysed by ketol-acid reductoisomerase: ilvC.
(4) (R)-2,3-Dihydroxy-3-methylbutanoate => 3-Methyl-2-oxobutanoic acid. (R)-2,3-Dihydroxy-3-methylbutanoate <=> 3-Methyl-2-oxobutanoic acid + H2O (R04441, EC 4.2.1.9). Catalysed by dihydroxy-acid dehydratase: ilvD (G7Y29_04540).
(5) 3-Methyl-2-oxobutanoic acid <=> L-Valine. L-Valine + 2-Oxoglutarate <=> 3-Methyl-2-oxobutanoic acid + L-Glutamate (R01214, EC 2.6.1.42). Catalysed by branched-chain amino acid aminotransferase: G7Y29_07460.
(6) New starting compound: 2-Oxobutanoate => (S)-2-Aceto-2-hydroxybutanoate. Pyruvate + 2-Oxobutanoate <=> (S)-2-Aceto-2-hydroxybutanoate + CO2 (R08648, EC 2.2.1.6). Catalysed by acetolactate synthase I/II/III large subunit: G7Y29_04555; acetolactate synthase I/III small subunit: ilvN.
(7) (S)-2-Aceto-2-hydroxybutanoate <=> (R)-3-Hydroxy-3-methyl-2-oxopentanoate (R05069, EC 1.1.1.86). Catalysed by ketol-acid reductoisomerase: ilvC.
(8) (R)-3-Hydroxy-3-methyl-2-oxopentanoate => (R)-2,3-Dihydroxy-3-methylpentanoate. (R)-2,3-Dihydroxy-3-methylpentanoate + NADP+ <=> (R)-3-Hydroxy-3-methyl-2-oxopentanoate + NADPH + H+ (R05068, EC 1.1.1.86). Catalysed by ketol-acid reductoisomerase: ilvC.
(9) (R)-2,3-Dihydroxy-3-methylpentanoate => (S)-3-Methyl-2-oxopentanoic acid. (R)-2,3-Dihydroxy-3-methylpentanoate <=> (S)-3-Methyl-2-oxopentanoic acid + H2O (R05070, EC 4.2.1.9). Catalysed by dihydroxy-acid dehydratase: ilvD.
(10) (S)-3-Methyl-2-oxopentanoic acid <=> L-Isoleucine. L-Isoleucine + 2-Oxoglutarate <=> (S)-3-Methyl-2-oxopentanoic acid + L-Glutamate (R02199, EC 2.6.1.42). Catalysed by branched-chain amino acid aminotransferase: G7Y29_07460.

## Citrate cycle, first carbon oxidation, oxaloacetate => 2-oxoglutarate (module M00010, complete in this genome)
(1) Oxaloacetate + Acetyl-CoA => Citrate. Citrate + CoA <=> Acetyl-CoA + H2O + Oxaloacetate (R00351, EC 2.3.3.1, 2.3.3.5). Catalysed by citrate synthase: G7Y29_03015; 2-methylcitrate synthase: G7Y29_02190.
(2) Citrate => Isocitrate. Citrate <=> cis-Aconitate + H2O (R01325, EC 4.2.1.3). Catalysed by aconitate hydratase A / 2-methylisocitrate dehydratase: acnA (G7Y29_05570). Then: Isocitrate <=> cis-Aconitate + H2O (R01900, EC 4.2.1.3). Catalysed by aconitate hydratase A / 2-methylisocitrate dehydratase: acnA. Alternatively: Citrate <=> Isocitrate (R01324, EC 4.2.1.3). Catalysed by aconitate hydratase A / 2-methylisocitrate dehydratase: acnA.
(3) Isocitrate => 2-Oxoglutarate. Isocitrate + NADP+ <=> Oxalosuccinate + NADPH + H+ (R01899, EC 1.1.1.42). Catalysed by isocitrate dehydrogenase: G7Y29_02100. Then: Oxalosuccinate <=> 2-Oxoglutarate + CO2 (R00268, EC 1.1.1.42). Catalysed by isocitrate dehydrogenase: G7Y29_02100. Alternatively: Isocitrate + NADP+ <=> 2-Oxoglutarate + CO2 + NADPH + H+ (R00267, EC 1.1.1.42). Catalysed by isocitrate dehydrogenase: G7Y29_02100.

## Ornithine biosynthesis, glutamate => ornithine (module M00028, complete in this genome)
(1) L-Glutamate => N-Acetyl-L-glutamate. Acetyl-CoA + L-Glutamate <=> CoA + N-Acetyl-L-glutamate (R00259, EC 2.3.1.1). Catalysed by glutamate N-acetyltransferase / amino-acid N-acetyltransferase: argJ (G7Y29_05060); N-acetylglutamate synthase: G7Y29_09405.
(2) N-Acetyl-L-glutamate => N-Acetyl-L-glutamate 5-phosphate. ATP + N-Acetyl-L-glutamate <=> ADP + N-Acetyl-L-glutamate 5-phosphate (R02649, EC 2.7.2.8). Catalysed by acetylglutamate kinase: argB (G7Y29_05065).
(3) N-Acetyl-L-glutamate 5-phosphate => N-Acetyl-L-glutamate 5-semialdehyde. N-Acetyl-L-glutamate 5-semialdehyde + Orthophosphate + NADP+ <=> N-Acetyl-L-glutamate 5-phosphate + NADPH + H+ (R03443, EC 1.2.1.38). Catalysed by N-acetyl-gamma-glutamyl-phosphate reductase: G7Y29_05055.
(4) N-Acetyl-L-glutamate 5-semialdehyde => N-Acetylornithine. N-Acetylornithine + 2-Oxoglutarate <=> N-Acetyl-L-glutamate 5-semialdehyde + L-Glutamate (R02283, EC 2.6.1.11). Catalysed by acetylornithine/N-succinyldiaminopimelate aminotransferase: G7Y29_05070.
(5) N-Acetylornithine => L-Ornithine. N-Acetylornithine + L-Glutamate <=> L-Ornithine + N-Acetyl-L-glutamate (R02282, EC 2.3.1.35). Catalysed by glutamate N-acetyltransferase / amino-acid N-acetyltransferase: argJ.

## Leucine biosynthesis, 2-oxoisovalerate => 2-oxoisocaproate (module M00432, complete in this genome)
(1) 3-Methyl-2-oxobutanoic acid + Acetyl-CoA => alpha-Isopropylmalate. alpha-Isopropylmalate + CoA <=> Acetyl-CoA + 3-Methyl-2-oxobutanoic acid + H2O (R01213, EC 2.3.3.13). Catalysed by 2-isopropylmalate synthase: leuA (G7Y29_00660).
(2) alpha-Isopropylmalate => (2R,3S)-3-Isopropylmalate. alpha-Isopropylmalate <=> 2-Isopropylmaleate + H2O (R03968, EC 4.2.1.33). Catalysed by 3-isopropylmalate/(R)-2-methylmalate dehydratase large subunit: leuC (G7Y29_04815); 3-isopropylmalate/(R)-2-methylmalate dehydratase small subunit: leuD (G7Y29_04820). Then: (2R,3S)-3-Isopropylmalate <=> 2-Isopropylmaleate + H2O (R04001, EC 4.2.1.33). Catalysed by 3-isopropylmalate/(R)-2-methylmalate dehydratase large subunit: leuC; 3-isopropylmalate/(R)-2-methylmalate dehydratase small subunit: leuD.
(3) (2R,3S)-3-Isopropylmalate => 4-Methyl-2-oxopentanoate. (2R,3S)-3-Isopropylmalate + NAD+ <=> (2S)-2-Isopropyl-3-oxosuccinate + NADH + H+ (R04426, EC 1.1.1.85). Catalysed by 3-isopropylmalate dehydrogenase: G7Y29_04640. Then: 4-Methyl-2-oxopentanoate + CO2 <=> (2S)-2-Isopropyl-3-oxosuccinate (R01652). Non-enzymatic.

## Isoleucine biosynthesis, pyruvate => 2-oxobutanoate (module M00535, partly present)
(1) Pyruvate => (R)-2-Methylmalate. Reaction R07399. No gene is listed for this step.
(2) (R)-2-Methylmalate => 2-Methylmaleate. (R)-2-Methylmalate <=> 2-Methylmaleate + H2O (R03896, EC 4.2.1.35). Catalysed by 3-isopropylmalate/(R)-2-methylmalate dehydratase large subunit: leuC; 3-isopropylmalate/(R)-2-methylmalate dehydratase small subunit: leuD.
(3) 2-Methylmaleate => D-erythro-3-Methylmalate. 2-Methylmaleate + H2O <=> D-erythro-3-Methylmalate (R03898, EC 4.2.1.35). Catalysed by 3-isopropylmalate/(R)-2-methylmalate dehydratase large subunit: leuC; 3-isopropylmalate/(R)-2-methylmalate dehydratase small subunit: leuD.
(4) D-erythro-3-Methylmalate => 2-Oxobutanoate. 2-Oxobutanoate + CO2 + NADH + H+ <=> D-erythro-3-Methylmalate + NAD+ (R00994, EC 1.1.1.85). Catalysed by 3-isopropylmalate dehydrogenase: G7Y29_04640.

## Further reactions
  L-Aspartate => 4-Phospho-L-aspartate. ATP + L-Aspartate <=> ADP + 4-Phospho-L-aspartate (R00480, EC 2.7.2.4). Catalysed by aspartate kinase: G7Y29_00670.
  4-Phospho-L-aspartate => L-Aspartate 4-semialdehyde. L-Aspartate 4-semialdehyde + Orthophosphate + NADP+ <=> 4-Phospho-L-aspartate + NADPH + H+ (R02291, EC 1.2.1.11). Catalysed by aspartate-semialdehyde dehydrogenase: G7Y29_00675.
  2-Oxoglutarate <=> L-Glutamate. L-Alanine + 2-Oxoglutarate <=> Pyruvate + L-Glutamate (R00258, EC 2.6.1.2). Catalysed by alanine-synthesizing transaminase: G7Y29_09680.
  2-Oxoglutarate => Succinyl-CoA. 2-Oxoglutarate + CoA + NAD+ <=> Succinyl-CoA + CO2 + NADH + H+ (R08549, EC 1.2.1.105). Catalysed by dihydrolipoyl dehydrogenase: lpdA (G7Y29_01060); multifunctional 2-oxoglutarate metabolism enzyme: G7Y29_04115.
  2-Oxoadipate => Glutaryl-CoA. 2-Oxoadipate + CoA + NAD+ <=> Glutaryl-CoA + CO2 + NADH + H+ (R01933, EC 1.2.1.-). Catalysed by dihydrolipoyl dehydrogenase: lpdA.
  Pyruvate => Acetyl-CoA. Pyruvate + CoA + NAD+ <=> Acetyl-CoA + CO2 + NADH + H+ (R00209, EC 1.2.1.104). Catalysed by pyruvate dehydrogenase E1 component: aceE (G7Y29_07675); dihydrolipoyl dehydrogenase: lpdA; pyruvate dehydrogenase E2 component (dihydrolipoyllysine-residue acetyltransferase): sucB (G7Y29_07475).
  3-Methyl-2-oxobutanoic acid => 2-Methylpropanoyl-CoA. 3-Methyl-2-oxobutanoic acid + CoA + NAD+ <=> 2-Methylpropanoyl-CoA + CO2 + NADH + H+ (R01210, EC 1.2.1.25). Catalysed by dihydrolipoyl dehydrogenase: lpdA.
  2-Oxobutanoate <=> (S)-2-Aminobutanoate. (S)-2-Aminobutanoate + 2-Oxoglutarate <=> 2-Oxobutanoate + L-Glutamate (R10991, EC 2.6.1.42). Catalysed by branched-chain amino acid aminotransferase: G7Y29_07460.
  (S)-3-Methyl-2-oxopentanoic acid => (S)-2-Methylbutanoyl-CoA. (S)-3-Methyl-2-oxopentanoic acid + CoA + NAD+ <=> (S)-2-Methylbutanoyl-CoA + CO2 + NADH + H+ (R03171, EC 1.2.1.25). Catalysed by dihydrolipoyl dehydrogenase: lpdA.
  alpha-Isopropylmalate => (2R,3S)-3-Isopropylmalate. (2R,3S)-3-Isopropylmalate <=> alpha-Isopropylmalate (R10170, EC 4.2.1.33). Catalysed by 3-isopropylmalate/(R)-2-methylmalate dehydratase large subunit: leuC; 3-isopropylmalate/(R)-2-methylmalate dehydratase small subunit: leuD.
  (2R,3S)-3-Isopropylmalate => 4-Methyl-2-oxopentanoate. (2R,3S)-3-Isopropylmalate + NAD+ <=> 4-Methyl-2-oxopentanoate + CO2 + NADH + H+ (R10052, EC 1.1.1.85). Catalysed by 3-isopropylmalate dehydrogenase: G7Y29_04640.
  4-Methyl-2-oxopentanoate <=> L-Leucine. L-Leucine + 2-Oxoglutarate <=> 4-Methyl-2-oxopentanoate + L-Glutamate (R01090, EC 2.6.1.42). Catalysed by branched-chain amino acid aminotransferase: G7Y29_07460.
  4-Methyl-2-oxopentanoate => 3-Methylbutanoyl-CoA. 4-Methyl-2-oxopentanoate + CoA + NAD+ <=> 3-Methylbutanoyl-CoA + CO2 + NADH + H+ (R01651, EC 1.2.1.25). Catalysed by dihydrolipoyl dehydrogenase: lpdA.
  2-(2'-Methylthio)ethylmalic acid <=> 3-(2'-Methylthio)ethylmalic acid (R08620, EC 4.2.1.170). Catalysed by 3-isopropylmalate/(R)-2-methylmalate dehydratase large subunit: leuC.
  Links 2-Oxo-5-methylthiopentanoic acid and Homomethionine. 2-Oxo-5-methylthiopentanoic acid + L-Amino acid <=> Homomethionine + 2-Oxo acid (R08622, EC 2.6.1.-). Catalysed by branched-chain amino acid aminotransferase: G7Y29_07460.
  2-(3'-Methylthio)propylmalic acid <=> 3-(3'-Methylthio)propylmalic acid (R08624, EC 4.2.1.170). Catalysed by 3-isopropylmalate/(R)-2-methylmalate dehydratase large subunit: leuC.
  Links 2-Oxo-6-methylthiohexanoic acid and Dihomomethionine. 2-Oxo-6-methylthiohexanoic acid + L-Amino acid <=> Dihomomethionine + 2-Oxo acid (R08626, EC 2.6.1.-). Catalysed by branched-chain amino acid aminotransferase: G7Y29_07460.
  2-(4'-Methylthio)butylmalic acid <=> 3-(4'-Methylthio)butylmalic acid (R08628, EC 4.2.1.170). Catalysed by 3-isopropylmalate/(R)-2-methylmalate dehydratase large subunit: leuC.
  2-(5'-Methylthio)pentylmalic acid <=> 3-(5'-Methylthio)pentylmalic acid (R08634, EC 4.2.1.170). Catalysed by 3-isopropylmalate/(R)-2-methylmalate dehydratase large subunit: leuC.
  2-(6'-Methylthio)hexylmalic acid <=> 3-(6'-Methylthio)hexylmalic acid (R08641, EC 4.2.1.170). Catalysed by 3-isopropylmalate/(R)-2-methylmalate dehydratase large subunit: leuC.
  2-(7'-Methylthio)heptylmalic acid <=> 3-(7'-Methylthio)heptylmalic acid (R08645, EC 4.2.1.170). Catalysed by 3-isopropylmalate/(R)-2-methylmalate dehydratase large subunit: leuC.

## Modules complete in this genome
  Valine/isoleucine biosynthesis, pyruvate => valine / 2-oxobutanoate => isoleucine (M00019)
  Ornithine biosynthesis, glutamate => ornithine (M00028)
  Citrate cycle, first carbon oxidation, oxaloacetate => 2-oxoglutarate (M00010)
  Citrate cycle, second carbon oxidation, 2-oxoglutarate => oxaloacetate (M00011)
  Leucine biosynthesis, 2-oxoisovalerate => 2-oxoisocaproate (M00432)
  Pyruvate oxidation, pyruvate => acetyl-CoA (M00307)
